Coxiella burnetii RSA 493 (ModelSEED/ProjectNotebooks): Pyruvate metabolism
Organism: Coxiella burnetii RSA 493
4 reactions and 4 genes.
The model file names no subsystems; reactions are grouped by the subsystem or pathway that their identifiers have in BiGG, VMH, KEGG or MetaCyc, so a group may be only a fragment of its pathway.

- H2O + Acetyl-CoA + Glyoxalate -> H+ + L-Malate + CoA in the cytosol. L-Malate glyoxylate-lyase (CoA-acetylating) (EC 2.3.3.9, 4.1.3.2), encoded by GAP.
- NAD + L-Malate -> NADH + Pyruvate + CO2 in the cytosol. (S)-Malate:NADP+ oxidoreductase(oxaloacetate-decarboxylating) (EC 1.1.1.38, 1.1.1.39), encoded by peg_787.
- H2O + (R)-S-Lactoylglutathione -> H+ + D-Lactate + GSH in the cytosol. S-(2-Hydroxyacyl)glutathione hydrolase (EC 3.1.2.6), encoded by peg_301.
- Acetylphosphate + H2O -> 2 H+ + Acetate + Phosphate in the cytosol. Acetyl phosphate phosphohydrolase (EC 3.6.1.7), encoded by peg_1914.

Genes: GAP, peg_787, peg_301, peg_1914